miBC2022_Adlercreutzia_aquisgranensis_DSM108611-draft (thh32/MiMiC2), a genome-scale metabolic model of an organism or community that the file does not name: subsystems with one or two reactions (part 1 of 4)

glycolate and glyoxylate degradation I
1. glyoxylate carboxy-lyase (dimerizing; tartronate-semialdehyde-forming), EC 4.1.1.47
   H+ + 2 Glyoxalate → CO2 + Tartronate semialdehyde  (cytosol)
   Genes: NODE_10_length_132925_cov_366.674018_77229_78941

pyruvate fermentation to acetoin III
1. pyruvate:thiamin diphosphate acetaldehydetransferase (decarboxylating), EC 2.2.1.6, 4.1.3.18
   Pyruvate + H+ + TPP → CO2 + 2-Hydroxyethyl-ThPP  (cytosol)
   Genes: NODE_10_length_132925_cov_366.674018_77202_78917 or NODE_9_length_137209_cov_376.692982_128484_130061

L-methionine degradation III
1. pyruvate:thiamin diphosphate acetaldehydetransferase (decarboxylating), EC 2.2.1.6, 4.1.3.18
   Pyruvate + H+ + TPP → CO2 + 2-Hydroxyethyl-ThPP  (cytosol)
   Genes: NODE_10_length_132925_cov_366.674018_77202_78917 or NODE_9_length_137209_cov_376.692982_128484_130061

pyruvate fermentation to ethanol II
1. pyruvate:thiamin diphosphate acetaldehydetransferase (decarboxylating), EC 2.2.1.6, 4.1.3.18
   Pyruvate + H+ + TPP → CO2 + 2-Hydroxyethyl-ThPP  (cytosol)
   Genes: NODE_10_length_132925_cov_366.674018_77202_78917 or NODE_9_length_137209_cov_376.692982_128484_130061

pyruvate fermentation to acetate VIII
1. pyruvate:thiamin diphosphate acetaldehydetransferase (decarboxylating), EC 2.2.1.6, 4.1.3.18
   Pyruvate + H+ + TPP → CO2 + 2-Hydroxyethyl-ThPP  (cytosol)
   Genes: NODE_10_length_132925_cov_366.674018_77202_78917 or NODE_9_length_137209_cov_376.692982_128484_130061

acetaldehyde biosynthesis II
1. pyruvate:thiamin diphosphate acetaldehydetransferase (decarboxylating), EC 2.2.1.6, 4.1.3.18
   Pyruvate + H+ + TPP → CO2 + 2-Hydroxyethyl-ThPP  (cytosol)
   Genes: NODE_10_length_132925_cov_366.674018_77202_78917 or NODE_9_length_137209_cov_376.692982_128484_130061

pyruvate decarboxylation to acetyl CoA
1. pyruvate:thiamin diphosphate acetaldehydetransferase (decarboxylating), EC 2.2.1.6, 4.1.3.18
   Pyruvate + H+ + TPP → CO2 + 2-Hydroxyethyl-ThPP  (cytosol)
   Genes: NODE_10_length_132925_cov_366.674018_77202_78917 or NODE_9_length_137209_cov_376.692982_128484_130061

arsenic detoxification (yeast)
1. ATP phosphohydrolase (protein-secreting), EC 7.6.2.2, 3.6.3.44
   H2O + ATP → H+ + ADP + Phosphate  (cytosol)
   Genes: (NODE_11_length_131624_cov_385.780763_69825_71273 or NODE_11_length_131624_cov_385.780763_83776_84525 or NODE_11_length_131624_cov_385.780763_57831_56347 or NODE_12_length_122731_cov_429.952631_97350_98099 or NODE_14_length_88975_cov_377.936635_68115_67342 or NODE_14_length_88975_cov_377.936635_69218_68484 or NODE_1_length_350646_cov_409.063520_204490_205422 or NODE_3_length_224018_cov_390.624977_137003_138487 or NODE_3_length_224018_cov_390.624977_112773_114230 or NODE_4_length_210001_cov_364.168847_41491_43149 or NODE_7_length_156666_cov_373.657805_85636_83876 or NODE_7_length_156666_cov_373.657805_87411_85795 or NODE_7_length_156666_cov_373.657805_50627_49194 or NODE_7_length_156666_cov_373.657805_137833_138798) and NODE_4_length_210001_cov_364.168847_30584_33454 and NODE_4_length_210001_cov_364.168847_39852_41339 and NODE_5_length_207046_cov_415.047210_151417_150215 and NODE_8_length_153514_cov_386.086205_13058_12273 and NODE_9_length_137209_cov_376.692982_87277_88827 and NODE_9_length_137209_cov_376.692982_89794_91191 and NODE_9_length_137209_cov_376.692982_88846_89733

arsenate detoxification III (mycothiol)
1. ATP phosphohydrolase (protein-secreting), EC 7.6.2.2, 3.6.3.44
   H2O + ATP → H+ + ADP + Phosphate  (cytosol)
   Genes: (NODE_11_length_131624_cov_385.780763_69825_71273 or NODE_11_length_131624_cov_385.780763_83776_84525 or NODE_11_length_131624_cov_385.780763_57831_56347 or NODE_12_length_122731_cov_429.952631_97350_98099 or NODE_14_length_88975_cov_377.936635_68115_67342 or NODE_14_length_88975_cov_377.936635_69218_68484 or NODE_1_length_350646_cov_409.063520_204490_205422 or NODE_3_length_224018_cov_390.624977_137003_138487 or NODE_3_length_224018_cov_390.624977_112773_114230 or NODE_4_length_210001_cov_364.168847_41491_43149 or NODE_7_length_156666_cov_373.657805_85636_83876 or NODE_7_length_156666_cov_373.657805_87411_85795 or NODE_7_length_156666_cov_373.657805_50627_49194 or NODE_7_length_156666_cov_373.657805_137833_138798) and NODE_4_length_210001_cov_364.168847_30584_33454 and NODE_4_length_210001_cov_364.168847_39852_41339 and NODE_5_length_207046_cov_415.047210_151417_150215 and NODE_8_length_153514_cov_386.086205_13058_12273 and NODE_9_length_137209_cov_376.692982_87277_88827 and NODE_9_length_137209_cov_376.692982_89794_91191 and NODE_9_length_137209_cov_376.692982_88846_89733

pyrimidine deoxyribonucleotides de novo biosynthesis III
1. ATP phosphohydrolase (protein-secreting), EC 7.6.2.2, 3.6.3.44
   H2O + ATP → H+ + ADP + Phosphate  (cytosol)
   Genes: (NODE_11_length_131624_cov_385.780763_69825_71273 or NODE_11_length_131624_cov_385.780763_83776_84525 or NODE_11_length_131624_cov_385.780763_57831_56347 or NODE_12_length_122731_cov_429.952631_97350_98099 or NODE_14_length_88975_cov_377.936635_68115_67342 or NODE_14_length_88975_cov_377.936635_69218_68484 or NODE_1_length_350646_cov_409.063520_204490_205422 or NODE_3_length_224018_cov_390.624977_137003_138487 or NODE_3_length_224018_cov_390.624977_112773_114230 or NODE_4_length_210001_cov_364.168847_41491_43149 or NODE_7_length_156666_cov_373.657805_85636_83876 or NODE_7_length_156666_cov_373.657805_87411_85795 or NODE_7_length_156666_cov_373.657805_50627_49194 or NODE_7_length_156666_cov_373.657805_137833_138798) and NODE_4_length_210001_cov_364.168847_30584_33454 and NODE_4_length_210001_cov_364.168847_39852_41339 and NODE_5_length_207046_cov_415.047210_151417_150215 and NODE_8_length_153514_cov_386.086205_13058_12273 and NODE_9_length_137209_cov_376.692982_87277_88827 and NODE_9_length_137209_cov_376.692982_89794_91191 and NODE_9_length_137209_cov_376.692982_88846_89733
2. 5,10-methylenetetrahydrofolate,NADPH:dUMP C-methyltransferase, EC 2.1.1.148
   5-10-Methylenetetrahydrofolate + dUMP + FADH2 → H+ + Tetrahydrofolate + FAD + dTMP  (cytosol)
   Genes: NODE_11_length_131624_cov_385.780763_104640_103978

oleandomycin activation/inactivation
1. ATP phosphohydrolase (protein-secreting), EC 7.6.2.2, 3.6.3.44
   H2O + ATP → H+ + ADP + Phosphate  (cytosol)
   Genes: (NODE_11_length_131624_cov_385.780763_69825_71273 or NODE_11_length_131624_cov_385.780763_83776_84525 or NODE_11_length_131624_cov_385.780763_57831_56347 or NODE_12_length_122731_cov_429.952631_97350_98099 or NODE_14_length_88975_cov_377.936635_68115_67342 or NODE_14_length_88975_cov_377.936635_69218_68484 or NODE_1_length_350646_cov_409.063520_204490_205422 or NODE_3_length_224018_cov_390.624977_137003_138487 or NODE_3_length_224018_cov_390.624977_112773_114230 or NODE_4_length_210001_cov_364.168847_41491_43149 or NODE_7_length_156666_cov_373.657805_85636_83876 or NODE_7_length_156666_cov_373.657805_87411_85795 or NODE_7_length_156666_cov_373.657805_50627_49194 or NODE_7_length_156666_cov_373.657805_137833_138798) and NODE_4_length_210001_cov_364.168847_30584_33454 and NODE_4_length_210001_cov_364.168847_39852_41339 and NODE_5_length_207046_cov_415.047210_151417_150215 and NODE_8_length_153514_cov_386.086205_13058_12273 and NODE_9_length_137209_cov_376.692982_87277_88827 and NODE_9_length_137209_cov_376.692982_89794_91191 and NODE_9_length_137209_cov_376.692982_88846_89733
2. xenobiotic-transporting ATPase, EC 7.6.2.2, 3.6.3.44
   H2O [cytosol] + ATP [cytosol] + Puromycin [cytosol] → H+ [cytosol] + ADP [cytosol] + Phosphate [cytosol] + Puromycin [extracellular space]
   Genes: (NODE_11_length_131624_cov_385.780763_69825_71273 or NODE_3_length_224018_cov_390.624977_112773_114230 or NODE_4_length_210001_cov_364.168847_41491_43149 or NODE_7_length_156666_cov_373.657805_85636_83876 or NODE_7_length_156666_cov_373.657805_87411_85795) and NODE_4_length_210001_cov_364.168847_30584_33454 and NODE_4_length_210001_cov_364.168847_39852_41339

pyrimidine deoxyribonucleotides de novo biosynthesis I
1. ATP phosphohydrolase (protein-secreting), EC 7.6.2.2, 3.6.3.44
   H2O + ATP → H+ + ADP + Phosphate  (cytosol)
   Genes: (NODE_11_length_131624_cov_385.780763_69825_71273 or NODE_11_length_131624_cov_385.780763_83776_84525 or NODE_11_length_131624_cov_385.780763_57831_56347 or NODE_12_length_122731_cov_429.952631_97350_98099 or NODE_14_length_88975_cov_377.936635_68115_67342 or NODE_14_length_88975_cov_377.936635_69218_68484 or NODE_1_length_350646_cov_409.063520_204490_205422 or NODE_3_length_224018_cov_390.624977_137003_138487 or NODE_3_length_224018_cov_390.624977_112773_114230 or NODE_4_length_210001_cov_364.168847_41491_43149 or NODE_7_length_156666_cov_373.657805_85636_83876 or NODE_7_length_156666_cov_373.657805_87411_85795 or NODE_7_length_156666_cov_373.657805_50627_49194 or NODE_7_length_156666_cov_373.657805_137833_138798) and NODE_4_length_210001_cov_364.168847_30584_33454 and NODE_4_length_210001_cov_364.168847_39852_41339 and NODE_5_length_207046_cov_415.047210_151417_150215 and NODE_8_length_153514_cov_386.086205_13058_12273 and NODE_9_length_137209_cov_376.692982_87277_88827 and NODE_9_length_137209_cov_376.692982_89794_91191 and NODE_9_length_137209_cov_376.692982_88846_89733

pyrimidine deoxyribonucleotides de novo biosynthesis IV
1. ATP phosphohydrolase (protein-secreting), EC 7.6.2.2, 3.6.3.44
   H2O + ATP → H+ + ADP + Phosphate  (cytosol)
   Genes: (NODE_11_length_131624_cov_385.780763_69825_71273 or NODE_11_length_131624_cov_385.780763_83776_84525 or NODE_11_length_131624_cov_385.780763_57831_56347 or NODE_12_length_122731_cov_429.952631_97350_98099 or NODE_14_length_88975_cov_377.936635_68115_67342 or NODE_14_length_88975_cov_377.936635_69218_68484 or NODE_1_length_350646_cov_409.063520_204490_205422 or NODE_3_length_224018_cov_390.624977_137003_138487 or NODE_3_length_224018_cov_390.624977_112773_114230 or NODE_4_length_210001_cov_364.168847_41491_43149 or NODE_7_length_156666_cov_373.657805_85636_83876 or NODE_7_length_156666_cov_373.657805_87411_85795 or NODE_7_length_156666_cov_373.657805_50627_49194 or NODE_7_length_156666_cov_373.657805_137833_138798) and NODE_4_length_210001_cov_364.168847_30584_33454 and NODE_4_length_210001_cov_364.168847_39852_41339 and NODE_5_length_207046_cov_415.047210_151417_150215 and NODE_8_length_153514_cov_386.086205_13058_12273 and NODE_9_length_137209_cov_376.692982_87277_88827 and NODE_9_length_137209_cov_376.692982_89794_91191 and NODE_9_length_137209_cov_376.692982_88846_89733

arsenate detoxification II
1. ATP phosphohydrolase (protein-secreting), EC 7.6.2.2, 3.6.3.44
   H2O + ATP → H+ + ADP + Phosphate  (cytosol)
   Genes: (NODE_11_length_131624_cov_385.780763_69825_71273 or NODE_11_length_131624_cov_385.780763_83776_84525 or NODE_11_length_131624_cov_385.780763_57831_56347 or NODE_12_length_122731_cov_429.952631_97350_98099 or NODE_14_length_88975_cov_377.936635_68115_67342 or NODE_14_length_88975_cov_377.936635_69218_68484 or NODE_1_length_350646_cov_409.063520_204490_205422 or NODE_3_length_224018_cov_390.624977_137003_138487 or NODE_3_length_224018_cov_390.624977_112773_114230 or NODE_4_length_210001_cov_364.168847_41491_43149 or NODE_7_length_156666_cov_373.657805_85636_83876 or NODE_7_length_156666_cov_373.657805_87411_85795 or NODE_7_length_156666_cov_373.657805_50627_49194 or NODE_7_length_156666_cov_373.657805_137833_138798) and NODE_4_length_210001_cov_364.168847_30584_33454 and NODE_4_length_210001_cov_364.168847_39852_41339 and NODE_5_length_207046_cov_415.047210_151417_150215 and NODE_8_length_153514_cov_386.086205_13058_12273 and NODE_9_length_137209_cov_376.692982_87277_88827 and NODE_9_length_137209_cov_376.692982_89794_91191 and NODE_9_length_137209_cov_376.692982_88846_89733

molybdenum cofactor biosynthesis
1. ATP phosphohydrolase (protein-secreting), EC 7.6.2.2, 3.6.3.44
   H2O + ATP → H+ + ADP + Phosphate  (cytosol)
   Genes: (NODE_11_length_131624_cov_385.780763_69825_71273 or NODE_11_length_131624_cov_385.780763_83776_84525 or NODE_11_length_131624_cov_385.780763_57831_56347 or NODE_12_length_122731_cov_429.952631_97350_98099 or NODE_14_length_88975_cov_377.936635_68115_67342 or NODE_14_length_88975_cov_377.936635_69218_68484 or NODE_1_length_350646_cov_409.063520_204490_205422 or NODE_3_length_224018_cov_390.624977_137003_138487 or NODE_3_length_224018_cov_390.624977_112773_114230 or NODE_4_length_210001_cov_364.168847_41491_43149 or NODE_7_length_156666_cov_373.657805_85636_83876 or NODE_7_length_156666_cov_373.657805_87411_85795 or NODE_7_length_156666_cov_373.657805_50627_49194 or NODE_7_length_156666_cov_373.657805_137833_138798) and NODE_4_length_210001_cov_364.168847_30584_33454 and NODE_4_length_210001_cov_364.168847_39852_41339 and NODE_5_length_207046_cov_415.047210_151417_150215 and NODE_8_length_153514_cov_386.086205_13058_12273 and NODE_9_length_137209_cov_376.692982_87277_88827 and NODE_9_length_137209_cov_376.692982_89794_91191 and NODE_9_length_137209_cov_376.692982_88846_89733

PI-ABC-TRANS
1. ATP phosphohydrolase (protein-secreting), EC 7.6.2.2, 3.6.3.44
   H2O + ATP → H+ + ADP + Phosphate  (cytosol)
   Genes: (NODE_11_length_131624_cov_385.780763_69825_71273 or NODE_11_length_131624_cov_385.780763_83776_84525 or NODE_11_length_131624_cov_385.780763_57831_56347 or NODE_12_length_122731_cov_429.952631_97350_98099 or NODE_14_length_88975_cov_377.936635_68115_67342 or NODE_14_length_88975_cov_377.936635_69218_68484 or NODE_1_length_350646_cov_409.063520_204490_205422 or NODE_3_length_224018_cov_390.624977_137003_138487 or NODE_3_length_224018_cov_390.624977_112773_114230 or NODE_4_length_210001_cov_364.168847_41491_43149 or NODE_7_length_156666_cov_373.657805_85636_83876 or NODE_7_length_156666_cov_373.657805_87411_85795 or NODE_7_length_156666_cov_373.657805_50627_49194 or NODE_7_length_156666_cov_373.657805_137833_138798) and NODE_4_length_210001_cov_364.168847_30584_33454 and NODE_4_length_210001_cov_364.168847_39852_41339 and NODE_5_length_207046_cov_415.047210_151417_150215 and NODE_8_length_153514_cov_386.086205_13058_12273 and NODE_9_length_137209_cov_376.692982_87277_88827 and NODE_9_length_137209_cov_376.692982_89794_91191 and NODE_9_length_137209_cov_376.692982_88846_89733
2. phosphate-transporting ATPase, EC 7.3.2.1, 3.6.3.27
   H2O [cytosol] + ATP [cytosol] + Phosphate [extracellular space] → H+ [cytosol] + ADP [cytosol] + 2 Phosphate [cytosol]
   Genes: ((NODE_11_length_131624_cov_385.780763_69780_71273 or NODE_11_length_131624_cov_385.780763_83776_84525 or NODE_14_length_88975_cov_377.936635_68115_67342 or NODE_14_length_88975_cov_377.936635_69218_68484 or NODE_3_length_224018_cov_390.624977_112773_114230 or NODE_7_length_156666_cov_373.657805_85645_83930 or NODE_7_length_156666_cov_373.657805_87411_85795) and NODE_8_length_153514_cov_386.086205_13058_12273) or NODE_4_length_210001_cov_364.168847_2565_3554

EXC-STARCH-N27
1. ATP phosphohydrolase (protein-secreting), EC 7.6.2.2, 3.6.3.44
   H2O + ATP → H+ + ADP + Phosphate  (cytosol)
   Genes: (NODE_11_length_131624_cov_385.780763_69825_71273 or NODE_11_length_131624_cov_385.780763_83776_84525 or NODE_11_length_131624_cov_385.780763_57831_56347 or NODE_12_length_122731_cov_429.952631_97350_98099 or NODE_14_length_88975_cov_377.936635_68115_67342 or NODE_14_length_88975_cov_377.936635_69218_68484 or NODE_1_length_350646_cov_409.063520_204490_205422 or NODE_3_length_224018_cov_390.624977_137003_138487 or NODE_3_length_224018_cov_390.624977_112773_114230 or NODE_4_length_210001_cov_364.168847_41491_43149 or NODE_7_length_156666_cov_373.657805_85636_83876 or NODE_7_length_156666_cov_373.657805_87411_85795 or NODE_7_length_156666_cov_373.657805_50627_49194 or NODE_7_length_156666_cov_373.657805_137833_138798) and NODE_4_length_210001_cov_364.168847_30584_33454 and NODE_4_length_210001_cov_364.168847_39852_41339 and NODE_5_length_207046_cov_415.047210_151417_150215 and NODE_8_length_153514_cov_386.086205_13058_12273 and NODE_9_length_137209_cov_376.692982_87277_88827 and NODE_9_length_137209_cov_376.692982_89794_91191 and NODE_9_length_137209_cov_376.692982_88846_89733

NA-F0F1ATPSYN
1. ATP phosphohydrolase (protein-secreting), EC 7.6.2.2, 3.6.3.44
   H2O + ATP → H+ + ADP + Phosphate  (cytosol)
   Genes: (NODE_11_length_131624_cov_385.780763_69825_71273 or NODE_11_length_131624_cov_385.780763_83776_84525 or NODE_11_length_131624_cov_385.780763_57831_56347 or NODE_12_length_122731_cov_429.952631_97350_98099 or NODE_14_length_88975_cov_377.936635_68115_67342 or NODE_14_length_88975_cov_377.936635_69218_68484 or NODE_1_length_350646_cov_409.063520_204490_205422 or NODE_3_length_224018_cov_390.624977_137003_138487 or NODE_3_length_224018_cov_390.624977_112773_114230 or NODE_4_length_210001_cov_364.168847_41491_43149 or NODE_7_length_156666_cov_373.657805_85636_83876 or NODE_7_length_156666_cov_373.657805_87411_85795 or NODE_7_length_156666_cov_373.657805_50627_49194 or NODE_7_length_156666_cov_373.657805_137833_138798) and NODE_4_length_210001_cov_364.168847_30584_33454 and NODE_4_length_210001_cov_364.168847_39852_41339 and NODE_5_length_207046_cov_415.047210_151417_150215 and NODE_8_length_153514_cov_386.086205_13058_12273 and NODE_9_length_137209_cov_376.692982_87277_88827 and NODE_9_length_137209_cov_376.692982_89794_91191 and NODE_9_length_137209_cov_376.692982_88846_89733

L-glutamate biosynthesis IV
1. L-glutamate:NAD+ oxidoreductase (transaminating), EC 1.4.1.14
   NAD + 2 L-Glutamate ⇌ H+ + NADH + 2-Oxoglutarate + L-Glutamine  (cytosol)
   Genes: NODE_2_length_231501_cov_405.541759_113261_114823 or NODE_7_length_156666_cov_373.657805_94286_95944

NAD(P)/NADPH interconversion
1. ATP:NADH 2'-phosphotransferase, EC 2.7.1.86, 2.7.1.96
   ATP + NADH → H+ + ADP + NADPH  (cytosol)
   Genes: NODE_10_length_132925_cov_366.674018_88587_87676

L-glutamine degradation II
1. L-Glutamate:NADP+ oxidoreductase (transaminating), EC 1.4.1.13, 2.6.1.53
   H+ + 2-Oxoglutarate + L-Glutamine + NADPH → 2 L-Glutamate + NADP  (cytosol)
   Genes: (NODE_2_length_231501_cov_405.541759_113279_114826 or NODE_7_length_156666_cov_373.657805_94286_95944) and NODE_3_length_224018_cov_390.624977_22506_21025

carbon tetrachloride degradation II
1. Formate:NADP+ oxidoreductase, EC 1.17.1.10
   NADP + Formate → CO2 + NADPH  (cytosol)
   Genes: NODE_7_length_156666_cov_373.657805_94286_95944

polyphosphate metabolism
1. polyphosphate kinase, EC 2.7.4.1
   ATP + PPi ⇌ ADP + Triphosphate  (cytosol)
   Genes: NODE_8_length_153514_cov_386.086205_42839_44992
2. polyphosphate kinase, EC 2.7.4.1
   ATP + Phosphate → ADP + PPi  (cytosol)
   Genes: NODE_8_length_153514_cov_386.086205_42839_44992

2'-deoxymugineic acid phytosiderophore biosynthesis
1. ATP:L-methionine S-adenosyltransferase, EC 2.5.1.6, 2.4.2.13
   H2O + ATP + L-Methionine → H+ + Phosphate + PPi + S-Adenosyl-L-methionine  (cytosol)
   Genes: NODE_10_length_132925_cov_366.674018_103914_105134
2. ATP:L-selenomethione S-adenosyltransferase, EC 2.5.1.6, 2.4.2.13
   H2O + ATP + Selenomethionine → H+ + Phosphate + PPi + Se-Adenosylselenomethionine  (cytosol)
   Genes: NODE_10_length_132925_cov_366.674018_103914_105134

S-adenosyl-L-methionine biosynthesis
1. ATP:L-methionine S-adenosyltransferase, EC 2.5.1.6, 2.4.2.13
   H2O + ATP + L-Methionine → H+ + Phosphate + PPi + S-Adenosyl-L-methionine  (cytosol)
   Genes: NODE_10_length_132925_cov_366.674018_103914_105134
2. ATP:L-selenomethione S-adenosyltransferase, EC 2.5.1.6, 2.4.2.13
   H2O + ATP + Selenomethionine → H+ + Phosphate + PPi + Se-Adenosylselenomethionine  (cytosol)
   Genes: NODE_10_length_132925_cov_366.674018_103914_105134

C4 photosynthetic carbon assimilation cycle, NADP-ME type
1. oxaloacetate carboxy-lyase (pyruvate-forming), EC 4.1.1.112, 4.1.1.3, 7.2.4.2
   H+ + Oxaloacetate → CO2 + Pyruvate  (cytosol)
   Genes: NODE_20_length_14967_cov_396.822968_7198_5396

L-carnitine degradation III
1. oxaloacetate carboxy-lyase (pyruvate-forming), EC 4.1.1.112, 4.1.1.3, 7.2.4.2
   H+ + Oxaloacetate → CO2 + Pyruvate  (cytosol)
   Genes: NODE_20_length_14967_cov_396.822968_7198_5396

chitin degradation to ethanol
1. oxaloacetate carboxy-lyase (pyruvate-forming), EC 4.1.1.112, 4.1.1.3, 7.2.4.2
   H+ + Oxaloacetate → CO2 + Pyruvate  (cytosol)
   Genes: NODE_20_length_14967_cov_396.822968_7198_5396

L-malate degradation II
1. oxaloacetate carboxy-lyase (pyruvate-forming), EC 4.1.1.112, 4.1.1.3, 7.2.4.2
   H+ + Oxaloacetate → CO2 + Pyruvate  (cytosol)
   Genes: NODE_20_length_14967_cov_396.822968_7198_5396

hypoglycin biosynthesis
1. L-serine ammonia-lyase, EC 4.3.1.17, 4.2.1.13
   L-Serine → Pyruvate + NH3  (cytosol)
   Genes: NODE_21_length_8557_cov_381.692099_4424_3246
2. L-threonine ammonia-lyase (2-oxobutanoate-forming), EC 4.3.1.19, 4.2.1.16
   L-Threonine → NH3 + 2-Oxobutyrate  (cytosol)
   Genes: NODE_21_length_8557_cov_381.692099_4427_3414

L-threonine degradation V
1. L-serine ammonia-lyase, EC 4.3.1.17, 4.2.1.13
   L-Serine → Pyruvate + NH3  (cytosol)
   Genes: NODE_21_length_8557_cov_381.692099_4424_3246
2. L-threonine ammonia-lyase (2-oxobutanoate-forming), EC 4.3.1.19, 4.2.1.16
   L-Threonine → NH3 + 2-Oxobutyrate  (cytosol)
   Genes: NODE_21_length_8557_cov_381.692099_4427_3414

methanogenesis from acetate
1. acetyl-CoA:phosphate acetyltransferase, EC 2.3.1.8
   Phosphate + Acetyl-CoA ⇌ CoA + Acetylphosphate  (cytosol)
   Genes: NODE_4_length_210001_cov_364.168847_63034_62060
2. ATP:acetate phosphotransferase, EC 2.7.2.1
   ATP + Acetate ⇌ ADP + Acetylphosphate  (cytosol)
   Genes: NODE_10_length_132925_cov_366.674018_92428_93627 or NODE_1_length_350646_cov_409.063520_167181_168359

L-lysine fermentation to acetate and butanoate
1. acetyl-CoA:phosphate acetyltransferase, EC 2.3.1.8
   Phosphate + Acetyl-CoA ⇌ CoA + Acetylphosphate  (cytosol)
   Genes: NODE_4_length_210001_cov_364.168847_63034_62060
2. ATP:acetate phosphotransferase, EC 2.7.2.1
   ATP + Acetate ⇌ ADP + Acetylphosphate  (cytosol)
   Genes: NODE_10_length_132925_cov_366.674018_92428_93627 or NODE_1_length_350646_cov_409.063520_167181_168359

gallate degradation III (anaerobic)
1. acetyl-CoA:phosphate acetyltransferase, EC 2.3.1.8
   Phosphate + Acetyl-CoA ⇌ CoA + Acetylphosphate  (cytosol)
   Genes: NODE_4_length_210001_cov_364.168847_63034_62060
2. ATP:acetate phosphotransferase, EC 2.7.2.1
   ATP + Acetate ⇌ ADP + Acetylphosphate  (cytosol)
   Genes: NODE_10_length_132925_cov_366.674018_92428_93627 or NODE_1_length_350646_cov_409.063520_167181_168359

acetate and ATP formation from acetyl-CoA I
1. acetyl-CoA:phosphate acetyltransferase, EC 2.3.1.8
   Phosphate + Acetyl-CoA ⇌ CoA + Acetylphosphate  (cytosol)
   Genes: NODE_4_length_210001_cov_364.168847_63034_62060
2. ATP:acetate phosphotransferase, EC 2.7.2.1
   ATP + Acetate ⇌ ADP + Acetylphosphate  (cytosol)
   Genes: NODE_10_length_132925_cov_366.674018_92428_93627 or NODE_1_length_350646_cov_409.063520_167181_168359

ethanolamine utilization
1. acetyl-CoA:phosphate acetyltransferase, EC 2.3.1.8
   Phosphate + Acetyl-CoA ⇌ CoA + Acetylphosphate  (cytosol)
   Genes: NODE_4_length_210001_cov_364.168847_63034_62060
2. ATP:acetate phosphotransferase, EC 2.7.2.1
   ATP + Acetate ⇌ ADP + Acetylphosphate  (cytosol)
   Genes: NODE_10_length_132925_cov_366.674018_92428_93627 or NODE_1_length_350646_cov_409.063520_167181_168359

sulfoacetaldehyde degradation I
1. acetyl-CoA:phosphate acetyltransferase, EC 2.3.1.8
   Phosphate + Acetyl-CoA ⇌ CoA + Acetylphosphate  (cytosol)
   Genes: NODE_4_length_210001_cov_364.168847_63034_62060
2. acetyl-phosphate:sulfite S-acetyltransferase (acyl-phosphate hydrolysing, 2-oxoethyl-forming), EC 2.3.3.15, 4.4.1.12
   Phosphate + Sulfoacetaldehyde → Acetylphosphate + Sulfite  (cytosol)
   Genes: NODE_10_length_132925_cov_366.674018_77229_78929

pyruvate fermentation to acetate II
1. acetyl-CoA:phosphate acetyltransferase, EC 2.3.1.8
   Phosphate + Acetyl-CoA ⇌ CoA + Acetylphosphate  (cytosol)
   Genes: NODE_4_length_210001_cov_364.168847_63034_62060
2. ATP:acetate phosphotransferase, EC 2.7.2.1
   ATP + Acetate ⇌ ADP + Acetylphosphate  (cytosol)
   Genes: NODE_10_length_132925_cov_366.674018_92428_93627 or NODE_1_length_350646_cov_409.063520_167181_168359

sulfolactate degradation II
1. acetyl-CoA:phosphate acetyltransferase, EC 2.3.1.8
   Phosphate + Acetyl-CoA ⇌ CoA + Acetylphosphate  (cytosol)
   Genes: NODE_4_length_210001_cov_364.168847_63034_62060
2. acetyl-phosphate:sulfite S-acetyltransferase (acyl-phosphate hydrolysing, 2-oxoethyl-forming), EC 2.3.3.15, 4.4.1.12
   Phosphate + Sulfoacetaldehyde → Acetylphosphate + Sulfite  (cytosol)
   Genes: NODE_10_length_132925_cov_366.674018_77229_78929

L-alanine degradation II (to D-lactate)
1. L-Glutamate:NAD+ oxidoreductase (deaminating), EC 1.4.1.4
   H2O + NAD + L-Glutamate ⇌ H+ + NADH + 2-Oxoglutarate + NH3  (cytosol)
   Genes: (NODE_2_length_231501_cov_405.541759_113279_114826 or NODE_7_length_156666_cov_373.657805_94286_95944) and NODE_4_length_210001_cov_364.168847_144022_142703
2. L-Alanine:2-oxoglutarate aminotransferase, EC 2.6.1.2
   2-Oxoglutarate + L-Alanine ⇌ Pyruvate + L-Glutamate  (cytosol)
   Genes: NODE_4_length_210001_cov_364.168847_144551_145762

L-glutamate degradation I
1. L-Glutamate:NAD+ oxidoreductase (deaminating), EC 1.4.1.4
   H2O + NAD + L-Glutamate ⇌ H+ + NADH + 2-Oxoglutarate + NH3  (cytosol)
   Genes: (NODE_2_length_231501_cov_405.541759_113279_114826 or NODE_7_length_156666_cov_373.657805_94286_95944) and NODE_4_length_210001_cov_364.168847_144022_142703

L-glutamate biosynthesis II
1. L-Glutamate:NAD+ oxidoreductase (deaminating), EC 1.4.1.4
   H2O + NAD + L-Glutamate ⇌ H+ + NADH + 2-Oxoglutarate + NH3  (cytosol)
   Genes: (NODE_2_length_231501_cov_405.541759_113279_114826 or NODE_7_length_156666_cov_373.657805_94286_95944) and NODE_4_length_210001_cov_364.168847_144022_142703
2. L-Glutamate:NADP+ oxidoreductase (deaminating), EC 1.4.1.4
   H2O + L-Glutamate + NADP ⇌ H+ + 2-Oxoglutarate + NADPH + NH3  (cytosol)
   Genes: (NODE_2_length_231501_cov_405.541759_113279_114826 or NODE_7_length_156666_cov_373.657805_94286_95944) and NODE_4_length_210001_cov_364.168847_144022_142703

L-glutamate biosynthesis III
1. L-Glutamate:NAD+ oxidoreductase (deaminating), EC 1.4.1.4
   H2O + NAD + L-Glutamate ⇌ H+ + NADH + 2-Oxoglutarate + NH3  (cytosol)
   Genes: (NODE_2_length_231501_cov_405.541759_113279_114826 or NODE_7_length_156666_cov_373.657805_94286_95944) and NODE_4_length_210001_cov_364.168847_144022_142703
2. L-Glutamate:NADP+ oxidoreductase (deaminating), EC 1.4.1.4
   H2O + L-Glutamate + NADP ⇌ H+ + 2-Oxoglutarate + NADPH + NH3  (cytosol)
   Genes: (NODE_2_length_231501_cov_405.541759_113279_114826 or NODE_7_length_156666_cov_373.657805_94286_95944) and NODE_4_length_210001_cov_364.168847_144022_142703

4-aminobutanoate degradation V
1. L-Glutamate:NAD+ oxidoreductase (deaminating), EC 1.4.1.4
   H2O + NAD + L-Glutamate ⇌ H+ + NADH + 2-Oxoglutarate + NH3  (cytosol)
   Genes: (NODE_2_length_231501_cov_405.541759_113279_114826 or NODE_7_length_156666_cov_373.657805_94286_95944) and NODE_4_length_210001_cov_364.168847_144022_142703

L-glutamate degradation X
1. L-Glutamate:NAD+ oxidoreductase (deaminating), EC 1.4.1.4
   H2O + NAD + L-Glutamate ⇌ H+ + NADH + 2-Oxoglutarate + NH3  (cytosol)
   Genes: (NODE_2_length_231501_cov_405.541759_113279_114826 or NODE_7_length_156666_cov_373.657805_94286_95944) and NODE_4_length_210001_cov_364.168847_144022_142703
2. L-Glutamate:NADP+ oxidoreductase (deaminating), EC 1.4.1.4
   H2O + L-Glutamate + NADP ⇌ H+ + 2-Oxoglutarate + NADPH + NH3  (cytosol)
   Genes: (NODE_2_length_231501_cov_405.541759_113279_114826 or NODE_7_length_156666_cov_373.657805_94286_95944) and NODE_4_length_210001_cov_364.168847_144022_142703

ethene biosynthesis IV (engineered)
1. L-Glutamate:NAD+ oxidoreductase (deaminating), EC 1.4.1.4
   H2O + NAD + L-Glutamate ⇌ H+ + NADH + 2-Oxoglutarate + NH3  (cytosol)
   Genes: (NODE_2_length_231501_cov_405.541759_113279_114826 or NODE_7_length_156666_cov_373.657805_94286_95944) and NODE_4_length_210001_cov_364.168847_144022_142703

L-glutamine degradation I
1. L-Glutamine amidohydrolase, EC 6.3.5.5, 2.7.2.9
   H2O + L-Glutamine → L-Glutamate + NH3  (cytosol)
   Genes: (NODE_10_length_132925_cov_366.674018_63956_67171 and NODE_10_length_132925_cov_366.674018_62672_63877) or NODE_2_length_231501_cov_405.541759_212939_214654

L-asparagine biosynthesis III (tRNA-dependent)
1. L-Glutamine amidohydrolase, EC 6.3.5.5, 2.7.2.9
   H2O + L-Glutamine → L-Glutamate + NH3  (cytosol)
   Genes: (NODE_10_length_132925_cov_366.674018_63956_67171 and NODE_10_length_132925_cov_366.674018_62672_63877) or NODE_2_length_231501_cov_405.541759_212939_214654
2. L-Aspartate:tRNA(Asp) ligase (AMP-forming), EC 6.1.1.23
   ATP + L-Aspartate + tRNA(Asp) ⇌ H+ + AMP + PPi + L-Aspartyl-tRNA(Asp)  (cytosol)
   Genes: NODE_2_length_231501_cov_405.541759_208412_210184

glutaminyl-tRNAgln biosynthesis via transamidation
1. L-Glutamine amidohydrolase, EC 6.3.5.5, 2.7.2.9
   H2O + L-Glutamine → L-Glutamate + NH3  (cytosol)
   Genes: (NODE_10_length_132925_cov_366.674018_63956_67171 and NODE_10_length_132925_cov_366.674018_62672_63877) or NODE_2_length_231501_cov_405.541759_212939_214654
2. L-Glutamate:tRNA(Glu) ligase (AMP-forming), EC 6.1.1.24
   ATP + L-Glutamate + tRNA-Glu → H+ + AMP + PPi + L-Glutamyl-tRNA-Glu  (cytosol)
   Genes: NODE_2_length_231501_cov_405.541759_192827_196738 or NODE_4_length_210001_cov_364.168847_174998_176548